One subsystem of nanno_CCMP537_ori (svooss/iSO1949_N_oceanica-GEM), a genome-scale metabolic model of an organism or community that the file does not name: 45 reactions and 33 genes.

- Chlorophyllide a + Geranylgeranyl diphosphate => geranylgeranyl-Chlorophyllide a + H+ + Diphosphate in the U. chlorophyll a synthase (geranylgeranyl) (EC 2.5.1, 2.5.1.62), encoded by NSV4U002363.m.18256 or NSV4U006516.m.24421.
- geranylgeranyl-Chlorophyllide a + 3 H+ + 3 NADPH => Chlorophyll a + 3 NADP+ in the U. geranylgeranyl-chlorophyllide a reductase (EC 1.3.1.83), encoded by evm.model.NODE_9691_length_24646_cov_21.952974.2.
- Chlorophyllide a + Phytyl diphosphate => Chlorophyll a + H+ + Diphosphate in the U. chlorophyll a synthase (phytyl) (EC 2.5.1.62), encoded by NSV4U002363.m.18256 or NSV4U006516.m.24421.
- Chlorophyllide b + Geranylgeranyl diphosphate => geranylgeranyl-Chlorophyllide b + H+ + Diphosphate in the U. chlorophyll b synthase (geranylgeranyl), encoded by NSV4U002363.m.18256 or NSV4U006516.m.24421.
- geranylgeranyl-Chlorophyllide b + 3 H+ + 3 NADPH => Chlorophyll b + 3 NADP+ in the U. geranylgeranyl-chlorophyllide b reductase, encoded by evm.model.NODE_9691_length_24646_cov_21.952974.2.
- Chlorophyllide b + Phytyl diphosphate => Chlorophyll b + H+ + Diphosphate in the U. chlorophyll b synthase (phytyl) (EC 2.5.1.62), encoded by NSV4U002363.m.18256 or NSV4U006516.m.24421.
- Apocytochrome c + Protoheme <=> Cytochrome c in the mitochondrion. heme c ligase (mitochondria) (EC 4.4.1.17), encoded by evm.model.NODE_1168_length_33056_cov_37.193279.3 or evm.model.NODE_8126_length_5418_cov_28.517349.2.
- trans,trans-Farnesyl diphosphate + H2O + Protoheme => H+ + Heme O + Diphosphate in the mitochondrion. heme o synthase (mitochondria) (EC 2.5.1.-), encoded by evm.model.NODE_5035_length_104762_cov_45.917507.8 or evm.model.NODE_5035_length_104762_cov_45.917507.9 or evm.model.NODE_5035_length_104762_cov_45.917507.11.
- H2O + Heme O => 5 H+ + Heme A in the mitochondrion. heme a synthase (mitochondria) (EC 1.3), encoded by NSV4U003643.m.20256.
- Chlorophyllide a <=> Magnesium + Pheophorbide a in the H. chlorophyllide a demetalase, no gene assigned.
- ATP + H2O + Magnesium + Protoporphyrin IX => ADP + H+ + Magnesium protoporphyrin IX + Phosphate in the H. Mg-protoporphyrin IX magnesium-lyase (EC 6.6.1.1), encoded by NSV4U000084.m.13956 or NSV4U000124.m.14050 or NSV4U003381.m.19882 or NSV4U021428.m.38450.
- S-Adenosyl-L-methionine + Magnesium protoporphyrin IX <=> S-Adenosyl-L-homocysteine + H+ + Magnesium protoporphyrin IX monomethyl ester in the H. S-adenosyl-L-methionine:Mg-protoporphyrin IX methyltransferase, encoded by evm.model.NODE_2480_length_85397_cov_42.408234.25.
- H+ + Magnesium protoporphyrin IX monomethyl ester + NADPH + O2 => H2O + 13(1)-Hydroxy-magnesium-protoporphyrin IX 13-monomethyl ester + NADP+ in the H. Mg-protoporphyrin IX monomethyl ester (oxidative) cyclase I, encoded by 537_ycf59_cp.
- 2 H+ + 13(1)-Hydroxy-magnesium-protoporphyrin IX 13-monomethyl ester + NADPH + O2 => 2 H2O + NADP+ + 13(1)-Oxo-magnesium-protoporphyrin IX 13-monomethyl ester in the H. Mg-protoporphyrin IX monomethyl ester (oxidative) cyclase II (EC 1.14.13.81), encoded by 537_ycf59_cp.
- NADPH + O2 + 13(1)-Oxo-magnesium-protoporphyrin IX 13-monomethyl ester => Divinylprotochlorophyllide a + 2 H2O + NADP+ in the H. Mg-protoporphyrin IX monomethyl ester (oxidative) cyclase III, encoded by 537_ycf59_cp.
- Divinylprotochlorophyllide a + H+ + NADPH + photon (417 to 472 nm, indigo/blue) => Divinyl chlorophyllide a + NADP+ in the H. divinylprotochlorophyllide oxidoreductase (light-dependent, 450 nm), encoded by evm.model.NODE_637_length_17217_cov_56.859207.2.
- Divinyl chlorophyllide a + H+ + NADPH <=> Chlorophyllide a + NADP+ in the H. divinyl chlorophyllide vinyl-reductase (EC 1.3.1.75), encoded by evm.model.NODE_6671_length_7610_cov_36.387516.2.
- Chlorophyllide a + O2 <=> Chlorophyllide b + H2O in the H. chlorophyllide a oxidase, no gene assigned.
- Divinylprotochlorophyllide a + H+ + NADPH + photon (608 to 666 nm, orange/red) => Divinyl chlorophyllide a + NADP+ in the H. divinylprotochlorophyllide oxidoreductase (light-dependent, 648 nm), encoded by evm.model.NODE_637_length_17217_cov_56.859207.2.
- Divinylprotochlorophyllide a + H+ + NADPH <=> NADP+ + Protochlorophyllide a in the H. divinylprotochlorophyllide vinyl-reductase, encoded by evm.model.NODE_6671_length_7610_cov_36.387516.2.
- H+ + NADPH + Protochlorophyllide a + photon (417 to 472 nm, indigo/blue) => Chlorophyllide a + NADP+ in the H. protochlorophyllide oxidoreductase (light-dependent, 450 nm), encoded by evm.model.NODE_637_length_17217_cov_56.859207.2.
- H+ + NADPH + Protochlorophyllide a + photon (608 to 666 nm, orange/red) => Chlorophyllide a + NADP+ in the H. protochlorophyllide oxidoreductase (light-dependent, 648 nm), encoded by evm.model.NODE_637_length_17217_cov_56.859207.2.
- ATP + H+ + H2O + Protochlorophyllide a => ADP + Chlorophyllide a + Phosphate in the H. protochlorophyllide reductase (light-independent), encoded by NSV4U005259.m.22717. Closed in the default model.
- 3 H+ + Pheophorbide a <=> methyl formate + Pyropheophorbide a in the H. pheophorbide demethoxycarbonylase, no gene assigned.
- Coproporphyrinogen I + NADP+ <=> Coproporphyrin I + 5 H+ + NADPH in the H. coproporphyrinogen I oxidase, no gene assigned.
- Coproporphyrinogen III + 6 NADP+ <=> Coproporphyrin III + 6 NADPH in the H. coproporphyrinogen III oxidase, no gene assigned.
- Coproporphyrinogen III + 2 H+ + 2 O2 => 2 CO2 + 2 Hydrogen peroxide + Protoporphyrinogen IX in the H. coproporphyrinogen III oxidase (O2 required) (EC 1.3.3.3), encoded by NSV4U003983.m.20815 or evm.model.NODE_3528_length_2825_cov_35.500885.1.
- 3 O2 + Protoporphyrinogen IX => 3 Hydrogen peroxide + Protoporphyrin IX in the H. protoporphyrinogen IX oxidase (EC 1.3.3.4), encoded by NSV4U000932.m.15658.
- Fe2+ + Protoporphyrin IX => Protoheme in the H. ferrochelatase (EC 4.99.1.1), encoded by evm.model.NODE_9757_length_73537_cov_28.827461.8.
- Apocytochrome c + Protoheme <=> Cytochrome c in the H. heme c ligase (chloroplast) (EC 4.4.1.17), encoded by evm.model.NODE_1168_length_33056_cov_37.193279.3 or evm.model.NODE_8126_length_5418_cov_28.517349.2.
- 3 H+ + 3 NADPH + 3 O2 + Protoheme => Biliverdin + Carbon monoxide + Fe2+ + 3 H2O + 3 NADP+ in the H. heme oxygenase (EC 1.14.99.3), encoded by evm.model.NODE_5958_length_8577_cov_55.010960.1.
- Fe2+ + Sirohydrochlorin => Siroheme in the H. sirohydrochlorin ferrochelatase (EC 4.99.1.4), encoded by evm.model.NODE_11837_length_92417_cov_28.714565.9.
- L-Glutamate 1-semialdehyde <=> 5-Amino-4-oxopentanoate + H+ in the H. glutamate-1-semialdehyde aminotransferase (EC 5.4.3.8), encoded by NSV4U003315.m.19791.
- 2 5-Amino-4-oxopentanoate + H+ => 2 H2O + Porphobilinogen in the H. porphobilinogen synthase (EC 4.2.1.24), encoded by evm.model.NODE_9973_length_179428_cov_24.782236.21.
- H2O + 4 Porphobilinogen <=> Hydroxymethylbilane + 4 Ammonium in the H. porphobilinogen deaminase (EC 2.5.1.61, 4.3.1.8), encoded by evm.model.NODE_7530_length_125968_cov_28.826210.26.
- Hydroxymethylbilane => H2O + Uroporphyrinogen I in the H. uroporphyrinogen I synthase, no gene assigned.
- NADPH + Uroporphyrinogen I <=> 7 H+ + NADP+ + Uroporphyrin I in the H. uroporphyrinogen I reductase, no gene assigned.
- 4 H+ + Uroporphyrinogen I => 4 CO2 + Coproporphyrinogen I in the H. uroporphyrinogen decarboxylase (uroporphyrinogen I) (EC 4.1.1.37), encoded by evm.model.NODE_13931_length_76375_cov_32.742809.16 or NSV4U005894.m.23610.
- Hydroxymethylbilane => H2O + Uroporphyrinogen III in the H. uroporphyrinogen III synthase (EC 4.2.1.75), encoded by NSV4U005214.m.22648.
- 2 S-Adenosyl-L-methionine + Uroporphyrinogen III => 2 S-Adenosyl-L-homocysteine + dihydrosirohydrochlorin + 2 H+ in the H. uroporphyrinogen methyltransferase (EC 2.1.1.107), encoded by evm.model.NODE_8354_length_6457_cov_35.367664.1.
- dihydrosirohydrochlorin + H+ + NADP+ <=> NADPH + Sirohydrochlorin in the H. precorrin 2 dehydrogenase, no gene assigned.
- NADP+ + Uroporphyrinogen III <=> 5 H+ + NADPH + Uroporphyrin III in the H. uroporphyrinogen III oxidase, no gene assigned.
- 4 H+ + Uroporphyrinogen III => 4 CO2 + Coproporphyrinogen III in the H. uroporphyrinogen decarboxylase (uroporphyrinogen III) (EC 4.1.1.37), encoded by evm.model.NODE_13931_length_76375_cov_32.742809.16 or NSV4U005894.m.23610.
- L-Glutamyl-tRNA(Glu) + H+ + NADPH => L-Glutamate 1-semialdehyde + NADP+ + tRNA(Glu) in the H. glutamyl-tRNA reductase (EC 1.2.1.70), encoded by evm.model.NODE_7521_length_97004_cov_27.179478.29.
- ATP + L-Glutamate + tRNA(Glu) => AMP + L-Glutamyl-tRNA(Glu) + H+ + Diphosphate in the H. glutamyl-tRNA synthetase (EC 6.1.1, 6.1.1.17, 6.1.1.24), encoded by NSV4U012588.m.31317.

Genes: NSV4U002363.m.18256, NSV4U006516.m.24421, NSV4U003983.m.20815, evm.model.NODE_3528_length_2825_cov_35.500885.1, evm.model.NODE_6671_length_7610_cov_36.387516.2, evm.model.NODE_637_length_17217_cov_56.859207.2, evm.model.NODE_9757_length_73537_cov_28.827461.8, NSV4U003315.m.19791, evm.model.NODE_9691_length_24646_cov_21.952974.2, evm.model.NODE_7521_length_97004_cov_27.179478.29, NSV4U012588.m.31317, NSV4U003643.m.20256, evm.model.NODE_1168_length_33056_cov_37.193279.3, evm.model.NODE_8126_length_5418_cov_28.517349.2, evm.model.NODE_5035_length_104762_cov_45.917507.8, evm.model.NODE_5035_length_104762_cov_45.917507.9, evm.model.NODE_5035_length_104762_cov_45.917507.11, evm.model.NODE_5958_length_8577_cov_55.010960.1, 537_ycf59_cp, NSV4U000084.m.13956, NSV4U000124.m.14050, NSV4U003381.m.19882, NSV4U021428.m.38450, evm.model.NODE_2480_length_85397_cov_42.408234.25, NSV4U005259.m.22717, evm.model.NODE_7530_length_125968_cov_28.826210.26, evm.model.NODE_9973_length_179428_cov_24.782236.21, NSV4U000932.m.15658, evm.model.NODE_11837_length_92417_cov_28.714565.9, evm.model.NODE_8354_length_6457_cov_35.367664.1, NSV4U005214.m.22648, evm.model.NODE_13931_length_76375_cov_32.742809.16, NSV4U005894.m.23610

Subsystem: Porphyrin and chlorophyll metabolism